One subsystem of AGORA2 Escherichia coli EC4437, a genome-scale metabolic model of Escherichia coli EC4437, version 2.01: 37 reactions and 61 genes.

reaction | equation | compartment | EC | gene rule | PMID
6-phospho-beta-glucosidase | H2O + Salicin 6-phosphate -> 2-(Hydroxymethyl)phenol + D-Glucose 6-phosphate | cytosol | 3.2.1.86 | WP_000078748.1 or WP_001301828.1 or WP_000110348.1 or ECEC4437_RS07275 | -
alpha-D-Glucose 6-phosphate ketol-isomerase | D-Glucose 6-phosphate <-> beta-D-glucose 6-phosphate | cytosol | 5.3.1.9 | WP_000789986.1 or ECEC4437_RS01445 | -
beta-D-Glucose 6-phosphate ketol-isomerase | beta-D-glucose 6-phosphate <-> D-Fructose 6-phosphate | cytosol | 5.3.1.9 | WP_000789986.1 or ECEC4437_RS01445 | -
Phosphofructokinase | ATP + D-Fructose 6-phosphate -> ADP + D-Fructose 1,6-bisphosphate + H+ | cytosol | 2.7.1.11 | 1005533.3.2390_23.peg or 1005533.3.4952_22.peg | -
Fructose-Bisphosphate Aldolase | D-Fructose 1,6-bisphosphate <-> Dihydroxyacetone phosphate + Glyceraldehyde 3-phosphate | cytosol | 4.1.2.13 | 1005533.3.2869_4.peg or 1005533.3.3848_5.peg or 1005533.3.4436_5.peg | -
Triose-Phosphate Isomerase | Dihydroxyacetone phosphate <-> Glyceraldehyde 3-phosphate | cytosol | 5.3.1.1 | 1005533.3.4955_45.peg | -
Glyceraldehyde-3-Phosphate Dehydrogenase | Glyceraldehyde 3-phosphate + NAD+ + phosphate <-> 3-Phospho-D-glyceroyl phosphate + H+ + NADH | cytosol | 1.2.1.12, 1.2.1.59 | - | -
Acylphosphatase | 3-Phospho-D-glyceroyl phosphate + H2O -> 3-Phospho-D-glycerate + H+ + phosphate | cytosol | 3.6.1.7 | ECEC4437_RS19265 | -
Phosphoglycerate Kinase | 3-Phospho-D-glycerate + ATP <-> 3-Phospho-D-glyceroyl phosphate + ADP | cytosol | 2.7.2.3 | 1005533.3.3849_30.peg | -
Phosphoglycerate Mutase | D-Glycerate 2-phosphate <-> 3-Phospho-D-glycerate | cytosol | 5.4.2.1, 5.4.2.11, 5.4.2.12 | 1005533.3.1011_33.peg or 1005533.3.205_33.peg or 1005533.3.4587_34.peg | -
Fructose-Bisphosphatase | D-Fructose 1,6-bisphosphate + H2O -> D-Fructose 6-phosphate + phosphate | cytosol | 3.1.3.11 | 1005533.3.3858_10.peg or 1005533.3.4961_10.peg or 1005533.3.5297_8.peg | -
Glucose-6-Phosphate Isomerase | D-Glucose 6-phosphate <-> D-Fructose 6-phosphate | cytosol | 5.3.1.9 | 1005533.3.5063_27.peg | -
phosphoglucomutase | beta D-Glucose 1-phosphate <-> beta-D-glucose 6-phosphate | cytosol | 5.4.2.2 | (ECEC4437_RS15890 or WP_000775783.1) or (WP_000775783.1 or ECEC4437_RS15890) | -
Phosphoglucomutase | D-Glucose 1-phosphate <-> D-Glucose 6-phosphate | cytosol | 5.4.2.2, 5.4.2.5, 5.4.2.8 | ECEC4437_RS20890 or (ECEC4437_RS15890 or WP_000775783.1) | -
Salicin 6 phosphate glucohydrolase | H2O + Salicin 6-phosphate -> 2-(Hydroxymethyl)phenol + beta-D-glucose 6-phosphate | cytosol | 3.2.1.86 | ECEC4437_RS08250 or (WP_001301828.1 or WP_000078748.1 or ECEC4437_RS07275 or WP_000110348.1) or (WP_000078748.1 or WP_001301828.1 or ECEC4437_RS07275 or WP_000110348.1) | -
Arbutin 6-phosphate glucohydrolase | Arbutin 6-phosphate + H2O -> D-Glucose 6-phosphate + Hydroquinone | cytosol | 3.2.1.86 | ECEC4437_RS07275 or WP_000110348.1 or WP_000078748.1 or WP_001301828.1 | -
Arbutin 6-phosphate glucohydrolase | Arbutin 6-phosphate + H2O -> beta-D-glucose 6-phosphate + Hydroquinone | cytosol | 3.2.1.86 | ECEC4437_RS08250 or (WP_001301828.1 or WP_000078748.1 or WP_000110348.1 or ECEC4437_RS07275) or (WP_001301828.1 or WP_000078748.1 or ECEC4437_RS07275 or WP_000110348.1) | -
alpha-D-Hexose 1-phosphate 1,6-phosphomutase | alpha-D-Hexose 1-phosphate <-> alpha-D-Hexose 6-phosphate | cytosol | - | WP_000775783.1 or ECEC4437_RS15890 | -
alcohol dehydrogenase (ethanol) | Ethanol + NAD+ <-> Acetaldehyde + H+ + NADH | cytosol | 1.1.1.1, 1.1.1.71 | (ECEC4437_RS00200 or ECEC4437_RS16640 or ECEC4437_RS03815 or ECEC4437_RS22580 or ECEC4437_RS15330) or (ECEC4437_RS15330 or ECEC4437_RS03815 or ECEC4437_RS22580 or ECEC4437_RS00200 or ECEC4437_RS16640) | -
Aldehyde Dehydrogenase (Acetaldehyde, NAD) | Acetaldehyde + H2O + NAD+ -> Acetate + 2 H+ + NADH | cytosol | 1.2.1.3, 1.2.1.5 | WP_000153502.1 or WP_000048659.1 or WP_000115947.1 or WP_001075665.1 or WP_001301920.1 | -
Acetyl Coenzyme A Synthetase | Acetate + ATP + CoA -> Acetyl-CoA + AMP + Diphosphate | cytosol | 6.2.1.1 | WP_000078217.1 or ECEC4437_RS01165 | -
pyruvate dehydrogenase (dihydrolipoamide) reversible | S-Acetyldihydrolipoamide + CoA <-> Acetyl-CoA + dihydrolipoamide | cytosol | 2.3.1.12 | ECEC4437_RS23785 | -
pyruvate dehydrogenase (dihydrolipoamide dehydrogenase) | dihydrolipoamide + NAD+ -> H+ + lipoamide + NADH | cytosol | 1.8.1.4 | ECEC4437_RS23780 or ECEC4437_RS23780 or ECEC4437_RS22720 | -
aldehyde dehydrogenase D glyceraldehyde NAD | D-Glyceraldehyde + H2O + NAD+ -> D-glycerate + 2 H+ + NADH | cytosol | - | WP_001301920.1 or WP_001075665.1 or WP_000115947.1 or WP_000048659.1 or WP_000153502.1 | -
6-phospho-beta-glucosidase | 6-Phospho-beta-D-glucosyl-(1,4)-D-glucose + H2O -> D-Glucose 6-phosphate + D-glucose | cytosol | 3.2.1.86 | (WP_000078748.1 or WP_001301828.1 or WP_000110348.1 or ECEC4437_RS07275) or (WP_001301828.1 or WP_000078748.1 or ECEC4437_RS07275 or WP_000110348.1) | -
aldose 1-epimerase (glucose), reversible | beta D-glucose <-> D-glucose | cytosol | 5.1.3.3 | (ECEC4437_RS20555 or WP_001167549.1) or ECEC4437_RS20540 | -
Hexokinase (D-Glucose:ATP) | ATP + D-glucose -> ADP + D-Glucose 6-phosphate + H+ | cytosol | 2.7.1.1, 2.7.1.2 | ECEC4437_RS09675 or WP_000170346.1 | -
Enolase | D-Glycerate 2-phosphate <-> H2O + Phosphoenolpyruvate | cytosol | 4.2.1.11 | 1005533.3.3677_3.peg | -
Pyruvate Kinase | ADP + H+ + Phosphoenolpyruvate -> ATP + Pyruvate | cytosol | 2.7.1.40 | 1005533.3.2342_36.peg or 1005533.3.2532_36.peg | -
L-Lactate Dehydrogenase | L-lactate + NAD+ <-> H+ + NADH + Pyruvate | cytosol | 1.1.1.27 | ECEC4437_RS03745 or ECEC4437_RS03745 | -
phosphoenolpyruvate synthase | ATP + H2O + Pyruvate -> AMP + 2 H+ + Phosphoenolpyruvate + phosphate | cytosol | 2.7.9.2 | ECEC4437_RS13985 or WP_000069325.1 | -
fructose-1-phosphate kinase | ATP + D-Fructose 1-phosphate -> ADP + D-Fructose 1,6-bisphosphate + H+ | cytosol | 2.7.1.56 | (unknown gene and (WP_000091263.1 or ECEC4437_RS11090)) or (ECEC4437_RS20550 or WP_000053415.1) | -
Glucose-1-phosphatase, irreversible | D-Glucose 1-phosphate + H2O -> D-glucose + phosphate | cytosol | - | ECEC4437_RS18805 | -
glucose-1-phosphate adenylyltransferase | ATP + D-Glucose 1-phosphate + H+ -> ADP alpha-D-glucoside(2-) + Diphosphate | cytosol | 2.7.7.27 | unknown gene and (WP_000253975.1 or ECEC4437_RS04790) | -
ATPD-glucose 6-phosphotransferase | ATP + beta D-glucose -> ADP + beta-D-glucose 6-phosphate + H+ | cytosol | 2.7.1.1 | ECEC4437_RS09675 or WP_000170346.1 | -
3-Phospho-D-erythronate hydro-lyase | 3-Phospho-D-erythronate <-> H2O + Phosphoenol-4-deoxy-3-tetrulosonate | cytosol | - | WP_001255621.1 or ECEC4437_RS10655 | -
Phosphofructokinase | ATP + D-Tagatose 6-phosphate -> ADP + H+ + D-Tagatose 1,6-biphosphate | cytosol | 2.7.1.11 | ((ECEC4437_RS11090 or WP_000091263.1) and unknown gene) or ECEC4437_RS02000 or (WP_000053415.1 or ECEC4437_RS20550) | -

Genes: WP_000078748.1, WP_001301828.1, WP_000110348.1, ECEC4437_RS07275, ECEC4437_RS08250, WP_000078217.1, ECEC4437_RS01165, ECEC4437_RS19265, WP_000775783.1, ECEC4437_RS15890, ECEC4437_RS00200, ECEC4437_RS16640, ECEC4437_RS03815, ECEC4437_RS22580, ECEC4437_RS15330, WP_000153502.1, WP_000048659.1, WP_000115947.1, WP_001075665.1, WP_001301920.1, 1005533.3.3677_3.peg, 1005533.3.2869_4.peg, 1005533.3.3848_5.peg, 1005533.3.4436_5.peg, 1005533.3.3858_10.peg, 1005533.3.4961_10.peg, 1005533.3.5297_8.peg, WP_000091263.1, ECEC4437_RS11090, ECEC4437_RS20550, WP_000053415.1, ECEC4437_RS18805, WP_000789986.1, ECEC4437_RS01445, ECEC4437_RS20555, WP_001167549.1, ECEC4437_RS20540, WP_000253975.1, ECEC4437_RS04790, ECEC4437_RS09675, WP_000170346.1, ECEC4437_RS03745, ECEC4437_RS23785, ECEC4437_RS23780, ECEC4437_RS22720, WP_001255621.1, ECEC4437_RS10655, 1005533.3.2390_23.peg, 1005533.3.4952_22.peg, ECEC4437_RS02000, 1005533.3.5063_27.peg, 1005533.3.3849_30.peg, 1005533.3.1011_33.peg, 1005533.3.205_33.peg, 1005533.3.4587_34.peg, ECEC4437_RS20890, ECEC4437_RS13985, WP_000069325.1, 1005533.3.2342_36.peg, 1005533.3.2532_36.peg, 1005533.3.4955_45.peg

Subsystem: Glycolysis/gluconeogenesis